Exchange and demand reactions in an organism or community that the file does not name
Subsystem of Cecum.out.p_ctg.gfa.seq.fa.len.circular.fa.085 (ParkinsonLab/ChickenGIT_modeling), a genome-scale metabolic model of an organism or community that the file does not name. It holds 88 reactions.

Boundary reactions, extracellular space, both ways: Phosphate; Mn2+; Zn2+; L-Lysine; L-Arginine; L-Glutamine; L-Histidine; L-Proline; Co2+; L-Valine; L-Threonine; Ni2+; fe3; Na+; L-Cysteine; H+; Ca2+; Cu2+; Fe2+; L-Asparagine; K+; Mg; L-Serine; H2O; NH3; H2S; Cl-; Sulfate; L-Tryptophan; Chorismate; L-Isoleucine; L-Leucine; L-Methionine; L-Phenylalanine; L-Tyrosine; PAN; Thiamin; Riboflavin.

Boundary reactions, extracellular space, leaves the system: L-Glutamate; L-Aspartate; Ornithine; L-Alanine; Cd2+; Glycine; Puromycin; Hg2+; Pb; Cholate; (5beta,7alpha,12alpha)-7,12-dihydroxy-3-oxocholan-24-oate; CO2; O2; 5-Methylthio-D-ribose; Acetate; Propionate; Urea; (R)-1,2-Propanediol; 1,2-Propanediol; Acetaldehyde; HCN; DMSO; Methyl sulfide; Ethanol; Formaldehyde; D-Glyceraldehyde; H2O2; H2; indol; Molybdate; Nitrous oxide; NO; Propanal; (CH3)3NO; MTTL; Methane; CO; Methanol; N2; hn; n-Butanol; Acetone; 1,3-Propanediol; Succinate; Pyruvate; Fumarate; Heme; L-Malate.

Boundary reactions, cytosol, leaves the system: p-Cresol; Biomass.